Cardiolipin Biosynthesis CL(i-15:0/17:0/19:0/i-19:0) (SMP0691480)

Organism: Rattus norvegicus
Category: Metabolite Pathway / Metabolic
Propagated by homology from SMP0237652

Description:
Cardiolipin (CL) is an important component of the inner mitochondrial membrane where it constitutes about 20% of the total lipid composition. It is essential for the optimal function of numerous enzymes that are involved in mitochondrial energy metabolism (Wikipedia). Cardiolipin biosynthesis occurs mainly in the mitochondria, but there also exists an alternative synthesis route for CDP-diacylglycerol that takes place in the endoplasmic reticulum. This second route may supplement this pathway. All membrane-localized enzymes are coloured dark green in the image. First, dihydroxyacetone phosphate (or glycerone phosphate) from glycolysis is used by the cytosolic enzyme glycerol-3-phosphate dehydrogenase [NAD(+)] to synthesize sn-glycerol 3-phosphate. Second, the mitochondrial outer membrane enzyme glycerol-3-phosphate acyltransferase esterifies an acyl-group to the sn-1 position of sn-glycerol 3-phosphate to form 1-acyl-sn-glycerol 3-phosphate (lysophosphatidic acid or LPA). Third, the enzyme 1-acyl-sn-glycerol-3-phosphate acyltransferase converts LPA into phosphatidic acid (PA or 1,2-diacyl-sn-glycerol 3-phosphate) by esterifying an acyl-group to the sn-2 position of the glycerol backbone. PA is then transferred to the inner mitochondrial membrane to continue cardiolipin synthesis. Fourth, magnesium-dependent phosphatidate cytidylyltransferase catalyzes the conversion of PA into CDP-diacylglycerol. Fifth, CDP-diacylglycerol--glycerol-3-phosphate 3-phosphatidyltransferase synthesizes phosphatidylglycerophosphate (PGP). Sixth, phosphatidylglycerophosphatase and protein-tyrosine phosphatase dephosphorylates PGP to form phosphatidylglycerol (PG). Last, cardiolipin synthase catalyzes the synthesis of cardiolipin by transferring a phosphatidyl group from a second CDP-diacylglycerol to PG. It requires a divalent metal cation cofactor.

References:
PMID 15057822, PMID 22673903, PMID 15489334, PMID 15632090